# Degradation of flavonoids - Bacillus sp. WP8
KEGG pathway bacw00946
Organism: Bacillus sp. WP8 (Prokaryotes > Bacteria > Bacilli > Bacillus)
Derived from the reference map by orthology, which does not show that the pathway is active here.
Class: Metabolism > Biosynthesis of other secondary metabolites

Flavonoids are polyphenolic compounds with the C6-C3-C6 skeleton structure. Natural flavonoids, including their O-glycoside and C-glycoside forms, are synthesized as plant secondary metabolites and thus ubiquitously found in foods of plant origin. Because of the potential health benefits of dietary flavonoids, there has been much interest in characterizing the involvement of gut microbiome and identifying key metabolites and their interactions. For example, equol metabolized from soy products is known to have estrogenic activity.

Reactions:
- Genistein + ATP + H2O <=> Genistein 7-O-phosphate + AMP + Orthophosphate (R13681, EC 2.7.9.7). Catalysed by phenolic phosphate synthase: QR42_15860.
- Genistein + ATP + H2O <=> Genistein 4'-O-phosphate + AMP + Orthophosphate (R13682, EC 2.7.9.7). Catalysed by phenolic phosphate synthase: QR42_15860.
